A KEGG organism pathway
Organism: Rhodovulum sp. HP10 (Prokaryotes > Bacteria > Alphaproteobacteria > Rhodovulum)
Genes are placed on KEGG's reference pathway by orthology. The organism may not use every step.

Genes:
ACK8CO_03910: D-alanine--D-alanine ligase [K01921; EC 6.3.2.4]
alr (ACK8CO_18700): (GenBank) alanine racemase [K01775; EC 5.1.1.1]
ACK8CO_15915: UDP-N-acetylmuramoyl-tripeptide--D-alanyl-D-alanine ligase [K01929; EC 6.3.2.10]
mraY (ACK8CO_15920): (GenBank) phospho-N-acetylmuramoyl-pentapeptide-transferase [K01000; EC 2.7.8.13]
ACK8CO_03880: UDP-N-acetylglucosamine--N-acetylmuramyl-(pentapeptide) pyrophosphoryl-undecaprenol N-acetylglucosamine transferase [K02563; EC 2.4.1.227]

The pathway described above: Vancomycin resistance - Rhodovulum sp. HP10
KEGG pathway rhov01502
Class: Human Diseases > Drug resistance: antimicrobial

Vancomycin (VCM) is a glycopeptide antibiotic agent that inhibits the synthesis of peptidolgycan in the production of bacterial cell walls. It is active in most Gram-positive bacteria and acts by binding to the D-Ala-D-Ala C-terminus of pentapeptide, thus blocking the addition of subunits to the peptidoglycan backbone. The resistance to VCM was first described among enterococci in the late 1980s in Europe. Subsequently, vancomycin-resistant enteococci (VRE) have been observed in many countries. The genes encoding resistance are carried on plasmids that can tranfer themselves from cell to cell and on tranponsons that can jump from plamids to the chromosome. Up to now, at least six resistance operon types are characterized, namely VanA, VanB, VanC, VanD, VanE and VanG. The VanA and VanB operons are detected on plasmids or in the chromosome, whereas the rest are found in the chromosome. In addition, Streptomyces, which is non-pathogenic, non-glycopeptide-producing actinomycete, also shows high-level resistance to VCM. In Streptomyces, novel genes (vanK and vanJ) are characterized with no counterparts found in the resistance clusters of pathogenic bacteria. The expression of vancomycin resistance pathway is induced by the VanS-VanR two component system, and D-Ala-D-Lac or D-Ala-D-Ser dipsipeptides are formed in place of D-Ala-D-Ala dipeptide. Thus, VCM cannot bind to pentadepsipeptide[D-Lac] or pentadepsipeptide[D-Ser]. The D-Ala-D-Lac variation shows high levels of resistance to VCM, especially in VanA type, wheras the D-Ala-D-Ser variation shows low levels of resistance. The modified pepidoglycan can interact with cross-linking enzymes (PBPs), thus cell wall is successfully formed.
